Tyrosine, Tryptophan, and Phenylalanine Metabolism in an organism or community that the file does not name
Subsystem of GintestinalisAssemblageEP15 (maureencarey/paradigm), a genome-scale metabolic model of an organism or community that the file does not name. It holds 17 reactions and 4 genes.
The model file names no subsystems; reactions are grouped by the subsystem or pathway that their identifiers have in BiGG, VMH, KEGG or MetaCyc, so a group may be only a fragment of its pathway.

reaction | equation | compartment | EC | gene rule | PMID
Anthranilate phosphoribosyltransferase | Anthranilate + 5-Phospho-alpha-D-ribose 1-diphosphate → Diphosphate + N-(5-Phospho-D-ribosyl)anthranilate | cytosol | 2.4.2.18 | - | -
Phosphoribosylanthranilate isomerase (irreversible) | N-(5-Phospho-D-ribosyl)anthranilate → 1-(2-Carboxyphenylamino)-1-deoxy-D-ribulose 5-phosphate | cytosol | 5.3.1.24 | - | -
Indole-3-glycerol-phosphate synthase | 1-(2-Carboxyphenylamino)-1-deoxy-D-ribulose 5-phosphate + H+ → C'-(3-Indolyl)-glycerol 3-phosphate + CO2 + H2O | cytosol | 4.1.1.48 | - | -
Tryptophan synthase (indoleglycerol phosphate) | C'-(3-Indolyl)-glycerol 3-phosphate + L-Serine → Glyceraldehyde 3-phosphate + H2O + L-Tryptophan | cytosol | 4.2.1.20 | - | -
3-deoxy-D-arabino-heptulosonate 7-phosphate synthetase | D-Erythrose 4-phosphate + H2O + Phosphoenolpyruvate → 2-Dehydro-3-deoxy-D-arabino-heptonate 7-phosphate + Phosphate | cytosol | 2.5.1.54 | - | -
3-dehydroquinate synthase | 2-Dehydro-3-deoxy-D-arabino-heptonate 7-phosphate → 3-Dehydroquinate + Phosphate | cytosol | 4.2.3.4 | - | -
3-dehydroquinate dehydratase, irreversible | 3-Dehydroquinate → 3-Dehydroshikimate + H2O | cytosol | 4.2.1.10 | GLP15_3306-t26_1-p1 | -
Shikimate dehydrogenase | 3-Dehydroshikimate + H+ + Nicotinamide adenine dinucleotide phosphate - reduced ⇌ Nicotinamide adenine dinucleotide phosphate + Shikimate | cytosol | 1.1.1.282, 1.1.1.25 | - | -
Shikimate kinase | ATP + Shikimate → ADP + H+ + Shikimate 5-phosphate | cytosol | 2.7.1.71 | - | -
3-phosphoshikimate 1-carboxyvinyltransferase | Phosphoenolpyruvate + Shikimate 5-phosphate ⇌ 5-O-(1-Carboxyvinyl)-3-phosphoshikimate + Phosphate | cytosol | 2.5.1.19 | - | -
Chorismate synthase | 5-O-(1-Carboxyvinyl)-3-phosphoshikimate → Chorismate + Phosphate | cytosol | 4.2.3.5 | - | -
Chorismate mutase | Chorismate → Prephenate | cytosol | 5.4.99.5 | - | -
Prephenate dehydrogenase | Nicotinamide adenine dinucleotide + Prephenate → 3-(4-Hydroxyphenyl)pyruvate + CO2 + Nicotinamide adenine dinucleotide - reduced | cytosol | 1.3.1.12 | - | -
Tyrosine transaminase  irreversible | 3-(4-Hydroxyphenyl)pyruvate + L-Glutamate → 2-Oxoglutarate + L-Tyrosine | cytosol | 2.6.1.9, 2.6.1.1, 2.6.1.57, 2.6.1.5 | GLP15_2904-t26_1-p1 | -
Tyrosine transaminase | 2-Oxoglutarate + L-Tyrosine → 3-(4-Hydroxyphenyl)pyruvate + L-Glutamate | cytosol | 2.6.1.9, 2.6.1.1, 2.6.1.57, 2.6.1.5 | GLP15_2904-t26_1-p1 or GLP15_3991-t26_1-p1 or GLP15_43-t26_1-p1 | -
Phenylalanine transaminase | 2-Oxoglutarate + L-Phenylalanine → L-Glutamate + Phenylpyruvate | cytosol | 2.6.1.5, 2.6.1.57, 2.6.1.9, 2.6.1.42, 2.6.1.58, 2.6.1.1 | GLP15_2904-t26_1-p1 or GLP15_3991-t26_1-p1 or GLP15_43-t26_1-p1 | -
Prephenate dehydratase | H+ + Prephenate → CO2 + H2O + Phenylpyruvate | cytosol | 4.2.1.91, 4.2.1.51 | - | -